One subsystem of reconC (gabrielatof/MCF7-Fn-MetabolicModel), a genome-scale metabolic model of Homo sapiens: 11 reactions and 9 genes.

1. carbamoyl-phosphate synthase (glutamine-hydrolysing), EC 6.3.5.5
   H2O + 2 ATP(4-) + hydrogencarbonate + L-glutamine -> 2 ADP(3-) + 2 H+ + phosphate + L-glutamate(1-) + carbamoyl phosphate(2-)  (cytoplasm)
   Genes: CAD [HGNC:1424]

2. aspartate carbamoyltransferase (reversible), EC 2.1.3.2
   L-aspartate(1-) + carbamoyl phosphate(2-) <-> H+ + phosphate + N-carbamoyl-L-aspartate(2-)  (cytoplasm)
   Genes: CAD [HGNC:1424]
   Evidence: PMID 2565865, 8619816

3. dihydroorotase, EC 3.5.2.3
   H2O + (S)-dihydroorotate <-> H+ + N-carbamoyl-L-aspartate(2-)  (cytoplasm)
   Genes: CAD [HGNC:1424]
   Evidence: PMID 2565865, 8619816

4. CTP synthase (glutamine), EC 6.3.4.2
   H2O + ATP(4-) + L-glutamine + UTP(4-) -> ADP(3-) + 2 H+ + phosphate + L-glutamate(1-) + CTP(4-)  (cytoplasm)
   Genes: CTPS1 [HGNC:2519] or CTPS2 [HGNC:2520]

5. orotidine-5-phosphate decarboxylase, EC 4.1.1.23
   H+ + orotidine 5'-phosphate(3-) -> CO2 + UMP(2-)  (cytoplasm)
   Genes: UMPS [HGNC:12563]
   Evidence: PMID 3279416, 6574608, 6893554, 9042911

6. orotate phosphoribosyltransferase, EC 2.4.2.10
   diphosphate(3-) + orotidine 5'-phosphate(3-) <-> 5-O-phosphonato-alpha-D-ribofuranosyl diphosphate(5-) + orotate  (cytoplasm)
   Genes: UMPS [HGNC:12563]
   Evidence: PMID 3279416, 6574608, 6893554, 9042911

7. uridine kinase (ATP:Uridine), EC 2.7.1.48
   ATP(4-) + uridine -> ADP(3-) + H+ + UMP(2-)  (cytoplasm)
   Genes: UCK2 [HGNC:12562] or UCK1 [HGNC:14859] or UCKL1 [HGNC:15938]
   Evidence: PMID 11306702, 12199906, 8812458

8. RE0452, EC 2.7.4.9
   dATP(4-) + dTMP(2-) <-> dADP(3-) + dTDP(3-)  (mitochondrion)
   Evidence: PMID 8024690

9. RE0453, EC 2.7.4.6
   dATP(4-) + dTDP(3-) <-> dADP(3-) + dTTP(4-)  (cytoplasm)
   Evidence: PMID 3026468

10. RE2954, EC 2.7.1.40
   H+ + phosphoenolpyruvate + dTDP(3-) <-> pyruvate + dTTP(4-)  (cytoplasm)
   Genes: PKM [HGNC:9021]
   Evidence: PMID 10585400, 8967971

11. dihydoorotic acid dehydrogenase (quinone10), EC 1.3.3.1
   coenzyme Q10 [mitochondrion] + (S)-dihydroorotate [cytoplasm] -> ubiquinol-10 [mitochondrion] + orotate [cytoplasm]
   Genes: DHODH [HGNC:2867]
   Evidence: PMID 10727948, 9693067
   Note: _06-15-05 - EC 1.3.3.1 IT based on Bader et al, 1998, Prot. Expr. Purif,., 13,414-422 (I guess it is ubiquinone but i am not sure ) (needs FMN as cofactor) v(enzyme is located in inner-membrane of mitochondria, reaction take place in cytosol (Fig. 8 Rawls et al PMID: 10727948 )

Genes: CAD, CTPS1, CTPS2, UMPS, UCK2, UCK1, UCKL1, PKM, DHODH

Subsystem: Pyrimidine synthesis